seed:Histidine Degradation/Histidine to Glutamate in Pseudomonas putida KT2440
Subsystem of Pseudomonas putida KT2440 merged with RP_model_1_4 (brsynth/rptools), a genome-scale metabolic model of Pseudomonas putida KT2440. It holds 5 reactions and 5 genes.

reaction | equation | compartment | EC | gene rule | PMID
RBC34FA4D | L-histidine → NH4(+) + trans-urocanate | cytoplasm | 4.3.1.3 | HUTH_PSEPK | -
R433748A3 | H2O + trans-urocanate → 4-imidazolone-5-propanoate | cytoplasm | 4.2.1.49 | HUTU_PSEPK | -
R4A2BD974 | H2O + 4-imidazolone-5-propanoate → N-formimidoyl-L-glutamate | cytoplasm | 3.5.2.7 | HUTI_PSEPK | -
RBF9973C8 | H2O + N-formimidoyl-L-glutamate → N-formyl-L-glutamate + NH4(+) | cytoplasm | 3.5.3.13 | Q88CZ3_PSEPK | -
R30F04FA7 | N-formyl-L-glutamate + H2O → formate + L-glutamate | cytoplasm | 3.5.1.68 | Q88D00_PSEPK | -